Cardiolipin Biosynthesis CL(10:0/10:0/a-21:0/24:0) (SMP0597382)

Organism: Rattus norvegicus
Category: Metabolite Pathway / Metabolic
Propagated by homology from SMP0175658

Summary:
Cardiolipin (CL) is an important component of the inner mitochondrial membrane where it constitutes about 20% of the total lipid composition. It is essential for the optimal function of numerous enzymes that are involved in mitochondrial energy metabolism (Wikipedia). Cardiolipin biosynthesis occurs mainly in the mitochondria, but there also exists an alternative synthesis route for CDP-diacylglycerol that takes place in the endoplasmic reticulum. This second route may supplement this pathway. All membrane-localized enzymes are coloured dark green in the image. First, dihydroxyacetone phosphate (or glycerone phosphate) from glycolysis is used by the cytosolic enzyme glycerol-3-phosphate dehydrogenase [NAD(+)] to synthesize sn-glycerol 3-phosphate. Second, the mitochondrial outer membrane enzyme glycerol-3-phosphate acyltransferase esterifies an acyl-group to the sn-1 position of sn-glycerol 3-phosphate to form 1-acyl-sn-glycerol 3-phosphate (lysophosphatidic acid or LPA). Third, the enzyme 1-acyl-sn-glycerol-3-phosphate acyltransferase converts LPA into phosphatidic acid (PA or 1,2-diacyl-sn-glycerol 3-phosphate) by esterifying an acyl-group to the sn-2 position of the glycerol backbone. PA is then transferred to the inner mitochondrial membrane to continue cardiolipin synthesis. Fourth, magnesium-dependent phosphatidate cytidylyltransferase catalyzes the conversion of PA into CDP-diacylglycerol. Fifth, CDP-diacylglycerol--glycerol-3-phosphate 3-phosphatidyltransferase synthesizes phosphatidylglycerophosphate (PGP). Sixth, phosphatidylglycerophosphatase and protein-tyrosine phosphatase dephosphorylates PGP to form phosphatidylglycerol (PG). Last, cardiolipin synthase catalyzes the synthesis of cardiolipin by transferring a phosphatidyl group from a second CDP-diacylglycerol to PG. It requires a divalent metal cation cofactor.

References:
PMID 15057822, PMID 22673903, PMID 15489334, PMID 15632090